AGORA2 Mycobacterium abscessus 3A 0930 R: Cell wall biosynthesis
Organism: Mycobacterium abscessus 3A 0930 R
56 reactions and 22 genes.
Reactions are grouped by the subsystem they have in other AGORA2 strains.

reaction | equation | compartment | EC | gene rule | PMID
CDP-glycerol polyglycerophosphate glycerophosphotransferase | N-Acetyl-beta-D-mannosaminyl-1,4-N-acetyl-D- glucosaminyldiphosphoundecaprenol + 45 CDPglycerol <=> 45 CMP + 45 H+ + Prenol-45n teichoic acid | cytoplasm | - | - | -
D-alanine-polyphosphoribitol ligase | 45 D-alanine + 45 ATP + Prenol-45n teichoic acid => 45 AMP + 45 H2O + 45 Diphosphate + Prenol-45n teichoic acid-alanine substituted | cytoplasm | - | - | -
Teichoic acid D-alanine substituted export | Peptidoglycan polymer (n-1 subunits) + Prenol-45n teichoic acid-alanine substituted <=> glycerol teichoic acid (n=45), linked, D-ala substituted + Undecaprenyl phosphate | cytoplasm | - | - | -
UDP-N-acetylglucosamine:undecaprenylphosphate N-acetylglucosamine -1-phosphate transferase | UDP-N-acetyl-alpha-D-glucosamine(2-) + Undecaprenyl phosphate => UMP + Undecaprenyl diphospho N-acetyl-glucosamine | cytoplasm | 2.7.8.33 | HJ98_RS18510 | -
Minor teichoic acid synthesis (n=30) | H2O + 30 UDP-N-acetyl-D-galactosamine(2-) + 30 UDPglucose <=> minor teichoic acid (acetylgalactosamine glucose phosphate, n=30) + 30 UDP + 30 UMP | cytoplasm | - | - | -
phospho-N-acetylmuramoyl-pentapeptide-transferase (gamma-glutamate) | UDP-N-acetylmuramoyl-L-alanyl-gamma-D-glutamyl-L-lysyl-D-alanyl-D-alanine + Undecaprenyl phosphate => Undecaprenyl-diphospho-N-acetylmuramoyl-L-alanyl-gamma-D-glutamyl-L-lysyl-D-alanyl-D-alanine + UMP | cytoplasm | 2.7.8.13 | HJ98_RS15695 | -
UDP-N-acetylglucosamine-N-acetylmuramyl-(pentapeptide)pyrophosphoryl-undecaprenol N-acetylglucosamine transferase | Undecaprenyl-diphospho-N-acetylmuramoyl-L-alanyl-gamma-D-glutamyl-L-lysyl-D-alanyl-D-alanine + UDP-N-acetyl-alpha-D-glucosamine(2-) => H+ + Undecaprenyl-diphospho-N-acetylmuramoyl-(N-acetylglucosamine)-L-alanyl-gamma-D-glutamyl-L-lysyl-D-alanyl-D-alanine + UDP | cytoplasm | 2.4.1.227 | HJ98_RS15680 | -
glutamine synthetase (uaaGgla) | ATP + Ammonium + Undecaprenyl-diphospho-N-acetylmuramoyl-(N-acetylglucosamine)-L-alanyl-gamma-D-glutamyl-L-lysyl-D-alanyl-D-alanine => ADP + H+ + phosphate + Undecaprenyl-diphospho-N-acetylmuramoyl-(N-acetylglucosamine)-L-alanyl-D-isoglutaminyl-L-lysyl-D-alanyl-D-alanine | cytoplasm | 6.3.1.2 | HJ98_RS16030 or HJ98_RS16095 | -
phospho-N-acetylmuramoyl-pentapeptide-transferase (meso-2,6-diaminopimelate) | Undecaprenyl phosphate + UDP-N-acetylmuramoyl-L-alanyl-D-glutamyl-meso-2,6-diaminopimeloyl-D-alanyl-D-alanine => Undecaprenyl-diphospho-N-acetylmuramoyl-L-alanyl-D-glutamyl-meso-2,6-diaminopimeloyl-D-alanyl-D-alanine + UMP | cytoplasm | 2.7.8.13 | HJ98_RS15695 | -
UDP-N-acetylglucosamine-N-acetylmuramyl-(pentapeptide)pyrophosphoryl-undecaprenol N-acetylglucosamine transferase | UDP-N-acetyl-alpha-D-glucosamine(2-) + Undecaprenyl-diphospho-N-acetylmuramoyl-L-alanyl-D-glutamyl-meso-2,6-diaminopimeloyl-D-alanyl-D-alanine => H+ + Undecaprenyl-diphospho-N-acetylmuramoyl-(N-acetylglucosamine)-L-ala-D-glu-meso-2,6-diaminopimeloyl-D-ala-D-ala + UDP | cytoplasm | 2.4.1.227 | HJ98_RS15680 | -
glutamine synthetase (uaagmda) | ATP + Ammonium + Undecaprenyl-diphospho-N-acetylmuramoyl-(N-acetylglucosamine)-L-ala-D-glu-meso-2,6-diaminopimeloyl-D-ala-D-ala => ADP + H+ + phosphate + Undecaprenyl-diphospho-N-acetylmuramoyl-(N-acetylglucosamine)-L-alanyl-D-glutaminyl-meso-2,6-diaminopimeloyl-D-alanyl-D-alanine | cytoplasm | 6.3.1.2 | HJ98_RS16030 or HJ98_RS16095 | -
Peptidoglycan subunit synthesis | Peptidoglycan polymer (n-1 subunits) + H+ + Undecaprenyl-diphospho-N-acetylmuramoyl-(N-acetylglucosamine)-L-ala-D-glu-meso-2,6-diaminopimeloyl-D-ala-D-ala => Peptidoglycan polymer (n subunits) + CO2 + Undecaprenyl diphosphate | cytoplasm | - | HJ98_RS23890 or HJ98_RS00995 | -
undecaprenyl-diphosphatase | H2O + Undecaprenyl diphosphate => H+ + phosphate + Undecaprenyl phosphate | cytoplasm | 3.6.1.27 | HJ98_RS15255 or HJ98_RS0125980 | -
Teichoic acid glucose substituted export | Peptidoglycan polymer (n-1 subunits) + Prenol-45n teichoic acid-glucose substituted <=> glycerol teichoic acid (n=45), linked, glucose substituted + Undecaprenyl phosphate | cytoplasm | - | - | -
Teichoic acid unsubstituted export | Peptidoglycan polymer (n-1 subunits) + Prenol-45n teichoic acid <=> glycerol teichoic acid (n=45), linked, unsubstituted + Undecaprenyl phosphate | cytoplasm | - | - | -
Polyglycerol-phosphate alpha-glucosyltransferase | Prenol-45n teichoic acid + 45 UDPglucose <=> 45 H+ + Prenol-45n teichoic acid-glucose substituted + 45 UDP | cytoplasm | - | HJ98_RS15830 | -
Ethanolamine ammonia-lyase | Ethanolamine => Acetaldehyde + Ammonium | cytoplasm | 4.3.1.7 | HJ98_RS06225 or HJ98_RS11705 or HJ98_RS06230 or HJ98_RS11710 | -
glucosamine-1-phosphate N-acetyltransferase | Acetyl-CoA + D-Glucosamine 1-phosphate => N-Acetyl-D-glucosamine 1-phosphate + CoA + H+ | cytoplasm | 2.3.1.157 | 1001720.3.1159_5_4.peg | -
glutamine synthetase (uaaAgld) | ATP + Ammonium + Undecaprenyl-diphospho-N-acetylmuramoyl-(N-acetylglucosamine)-L-alanyl-D-glutamyl-L-lysyl-D-alanyl-D-alanine => ADP + H+ + phosphate + Undecaprenyl-diphospho-N-acetylmuramoyl-(N-acetylglucosamine)-L-alanyl-D-glutaminyl-L-lysyl-D-alanyl-D-alanine | cytoplasm | 6.3.1.2 | HJ98_RS16030 or HJ98_RS16095 | -
isoheptadecanoyl-UDP-glucosyltransferase (monoglucosyl) | 1,2-Diisoheptadecanoyl-sn-glycerol + UDPglucose <=> H+ + Monoglucosyl-1,2 diisoheptadecanoylglycerol + UDP | cytoplasm | - | - | -
isoheptadecanoyl-UDP-glucosyltransferase (diglucosyl) | Monoglucosyl-1,2 diisoheptadecanoylglycerol + UDPglucose <=> Diglucosyl-1,2 diisoheptadecanoylglycerol + H+ + UDP | cytoplasm | - | - | -
isoheptadecanoyl-lipoteichoic acid synthesis (n=24), linked, unsubstituted | 24 CDPglycerol + Diglucosyl-1,2 diisoheptadecanoylglycerol <=> 24 CMP + 24 H+ + Isoheptadecanoyllipoteichoic acid (n=24), linked, unsubstituted | cytoplasm | 2.7.8.12 | - | -
Isoheptadecanoyl-lipoteichoic acid synthesis n=24 linked glucose substituted | Isoheptadecanoyllipoteichoic acid (n=24), linked, unsubstituted + 24 UDPglucose <=> 24 H+ + Isoheptadecanoyllipoteichoic acid (n=24), linked, glucose substituted + 24 UDP | cytoplasm | - | HJ98_RS15830 | -
Isoheptadecanoyl-lipoteichoic acid synthesis n=24 unlinked D-alanine substituted | 24 D-alanine + 24 ATP + Isoheptadecanoyllipoteichoic acid (n=24), linked, unsubstituted => 24 AMP + 24 H2O + Isoheptadecanoyllipoteichoic acid (n=24), linked, D-alanine substituted + 24 Diphosphate | cytoplasm | - | - | -
isoheptadecanoyl-lipoteichoic acid synthesis (n=24), linked, N-acetylglucosamine substituted | Isoheptadecanoyllipoteichoic acid (n=24), linked, unsubstituted + 24 UDP-N-acetyl-alpha-D-glucosamine(2-) <=> 24 H+ + Isoheptadecanoyllipoteichoic acid (n=24), linked, N-acetyl-D-glucosamine + 24 UDP | cytoplasm | 2.7.8.- | HJ98_RS18510 | -
phosphoglucosamine mutase | D-Glucosamine 1-phosphate <=> D-Glucosamine 6-phosphate | cytoplasm | 5.4.2.10 | 1001720.3.3894_3.peg | -
Stearoyl-UDP-glucosyltransferase monoglucosyl | 1,2-Diacyl-sn-glycerol (dioctadecanoyl, n-C18:0) + UDPglucose => H+ + Monoglucosyl-1,2 distearoylglycerol + UDP | cytoplasm | - | - | -
Stearoyl-UDP-glucosyltransferase diglucosyl | Monoglucosyl-1,2 distearoylglycerol + UDPglucose => Diglucosyl-1,2 distearoylglycerol + H+ + UDP | cytoplasm | - | - | -
stearoyl-lipoteichoic acid synthesis (n=24), linked, unsubstituted | 24 CDPglycerol + Diglucosyl-1,2 distearoylglycerol <=> 24 CMP + 24 H+ + Stearoyllipoteichoic acid (n=24), linked, unsubstituted | cytoplasm | 2.7.8.12 | - | -
Stearoyl-lipoteichoic acsd synthesis n=24 linked glucose substituted | Stearoyllipoteichoic acid (n=24), linked, unsubstituted + 24 UDPglucose <=> 24 H+ + Stearoyllipoteichoic acid (n=24), linked, glucose substituted + 24 UDP | cytoplasm | - | HJ98_RS15830 | -
Stearoyl-lipoteichoic acid synthesis n=24 unlinked D-alanine substituted | 24 D-alanine + 24 ATP + Stearoyllipoteichoic acid (n=24), linked, unsubstituted => 24 AMP + 24 H2O + 24 Diphosphate + Stearoyllipoteichoic acid (n=24), linked, D-alanine substituted | cytoplasm | - | - | -
stearoyl-lipoteichoic acid synthesis (n=24), linked, N-acetylglucosamine substituted | Stearoyllipoteichoic acid (n=24), linked, unsubstituted + 24 UDP-N-acetyl-alpha-D-glucosamine(2-) <=> 24 H+ + Stearoyllipoteichoic acid (n=24), linked, N-acetyl-D-glucosamine + 24 UDP | cytoplasm | 2.7.8.- | HJ98_RS18510 | -
DTDP-4-Dehydrorhamnose 3, 5-Epimerase | dTDP-4-dehydro-6-deoxy-alpha-D-glucose(2-) => dTDP-4-dehydro-6-deoxy-L-mannose(2-) | cytoplasm | 5.1.3.13 | HJ98_RS06700 | -
anteisoheptadecanoyl-lipoteichoic acid synthesis (n=24), linked, unsubstituted | 24 CDPglycerol + Diglucosyl-1,2 dianteisoheptadecanoylglycerol <=> Anteisoheptadecanoyllipoteichoic acid (n=24), linked, unsubstituted + 24 CMP + 24 H+ | cytoplasm | 2.7.8.12 | - | -
Anteisoheptadecanoyl-lipoteichoic acid synthesis n=24 linked glucose substituted | Anteisoheptadecanoyllipoteichoic acid (n=24), linked, unsubstituted + 24 UDPglucose <=> Anteisoheptadecanoyllipoteichoic acid (n=24), linked, glucose substituted + 24 H+ + 24 UDP | cytoplasm | - | HJ98_RS15830 | -
Anteisoheptadecanoyl-lipoteichoic acid synthesis n=24 unlinked D-alanine substituted | Anteisoheptadecanoyllipoteichoic acid (n=24), linked, unsubstituted + 24 D-alanine + 24 ATP => Anteisoheptadecanoyllipoteichoic acid (n=24), linked, D-alanine substituted + 24 AMP + 24 H2O + 24 Diphosphate | cytoplasm | - | - | -
anteisoheptadecanoyl-lipoteichoic acid synthesis (n=24), linked, N-acetylglucosamine substituted | Anteisoheptadecanoyllipoteichoic acid (n=24), linked, unsubstituted + 24 UDP-N-acetyl-alpha-D-glucosamine(2-) <=> Anteisoheptadecanoyllipoteichoic acid (n=24), linked, N-acetyl-D-glucosamine + 24 H+ + 24 UDP | cytoplasm | 2.7.8.- | HJ98_RS18510 | -
Myristoyl-lipoteichoic acid synthesis n=24 linked glucose substituted | Myristoyllipoteichoic acid (n=24), linked, unsubstituted + 24 UDPglucose <=> 24 H+ + Myristoyllipoteichoic acid (n=24), linked, glucose substituted + 24 UDP | cytoplasm | - | HJ98_RS15830 | -
Palmitoyl-lipoteichoic acid synthesis n=24 linked glucose substituted | Palmitoyllipoteichoic acid (n=24), linked, unsubstituted + 24 UDPglucose <=> 24 H+ + Palmitoyllipoteichoic acid (n=24), linked, glucose substituted + 24 UDP | cytoplasm | - | HJ98_RS15830 | -
Anteisopentadecanoyl-lipoteichoic acid synthesis n=24 linked glucose substituted | Anteisopentadecanoyllipoteichoic acid (n=24), linked, unsubstituted + 24 UDPglucose <=> Anteisopentadecanoyllipoteichoic acid (n=24), linked, glucose substituted + 24 H+ + 24 UDP | cytoplasm | - | HJ98_RS15830 | -
Isotetradecanoyl-lipoteichoic acid synthesis n=24 linked glucose substituted | Isotetradecanoyllipoteichoic acid (n=24), linked, unsubstituted + 24 UDPglucose <=> 24 H+ + Isotetradecanoyllipoteichoic acid (n=24), linked, glucose substituted + 24 UDP | cytoplasm | - | HJ98_RS15830 | -
Isopentadecanoyl-lipoteichoic acid synthesis n=24 linked glucose substituted | Isopentadecanoyllipoteichoic acid (n=24), linked, unsubstituted + 24 UDPglucose <=> 24 H+ + Isopentadecanoyllipoteichoic acid (n=24), linked, glucose substituted + 24 UDP | cytoplasm | - | HJ98_RS15830 | -
Isohexadecanoyl-lipoteichoic acid synthesis n=24 linked glucose substituted | Isohexadecanoyllipoteichoic acid (n=24), linked, unsubstituted + 24 UDPglucose <=> 24 H+ + Isohexadecanoyllipoteichoic acid (n=24), linked, glucose substituted + 24 UDP | cytoplasm | - | HJ98_RS15830 | -
myristoyl-lipoteichoic acid synthesis (n=24), linked, N-acetylglucosamine substituted | Myristoyllipoteichoic acid (n=24), linked, unsubstituted + 24 UDP-N-acetyl-alpha-D-glucosamine(2-) <=> 24 H+ + Myristoyllipoteichoic acid (n=24), linked, N-acetyl-D-glucosamine + 24 UDP | cytoplasm | 2.7.8.- | HJ98_RS18510 | -
palmitoyl-lipoteichoic acid synthesis (n=24), linked, N-acetylglucosamine substituted | Palmitoyllipoteichoic acid (n=24), linked, unsubstituted + 24 UDP-N-acetyl-alpha-D-glucosamine(2-) <=> 24 H+ + Palmitoyllipoteichoic acid (n=24), linked, N-acetyl-D-glucosamine + 24 UDP | cytoplasm | 2.7.8.- | HJ98_RS18510 | -
anteisopentadecanoyl-lipoteichoic acid synthesis (n=24), linked, N-acetylglucosamine substituted | Anteisopentadecanoyllipoteichoic acid (n=24), linked, unsubstituted + 24 UDP-N-acetyl-alpha-D-glucosamine(2-) <=> Anteisopentadecanoyllipoteichoic acid (n=24), linked, N-acetyl-D-glucosamine + 24 H+ + 24 UDP | cytoplasm | 2.7.8.- | HJ98_RS18510 | -
isotetradecanoyl-lipoteichoic acid synthesis (n=24), linked, N-acetylglucosamine substituted | Isotetradecanoyllipoteichoic acid (n=24), linked, unsubstituted + 24 UDP-N-acetyl-alpha-D-glucosamine(2-) <=> 24 H+ + Isotetradecanoyllipoteichoic acid (n=24), linked, N-acetyl-D-glucosamine + 24 UDP | cytoplasm | 2.7.8.- | HJ98_RS18510 | -
isopentadecanoyl-lipoteichoic acid synthesis (n=24), linked, N-acetylglucosamine substituted | Isopentadecanoyllipoteichoic acid (n=24), linked, unsubstituted + 24 UDP-N-acetyl-alpha-D-glucosamine(2-) <=> 24 H+ + Isopentadecanoyllipoteichoic acid (n=24), linked, N-acetyl-D-glucosamine + 24 UDP | cytoplasm | 2.7.8.- | HJ98_RS18510 | -
isohexadecanoyl-lipoteichoic acid synthesis (n=24), linked, N-acetylglucosamine substituted | Isohexadecanoyllipoteichoic acid (n=24), linked, unsubstituted + 24 UDP-N-acetyl-alpha-D-glucosamine(2-) <=> 24 H+ + Isohexadecanoyllipoteichoic acid (n=24), linked, N-acetyl-D-glucosamine + 24 UDP | cytoplasm | 2.7.8.- | HJ98_RS18510 | -
UDP-N-acetylenolpyruvoylglucosamine reductase | H+ + NADPH + UDP-N-acetyl-3-O-(1-carboxyvinyl)-D-glucosamine => NADP+ + UDP-N-acetylmuramate | cytoplasm | 1.1.1.158 | HJ98_RS27085 | -
UDP-N-acetylmuramoyl-L-alanine synthetase | L-alanine + ATP + UDP-N-acetylmuramate => ADP + H+ + phosphate + UDP-N-acetylmuramoyl-L-alanine | cytoplasm | 6.3.2.8 | HJ98_RS15675 | -
UDP-N-acetylmuramoyl-L-alanyl-D-glutamate synthetase | ATP + D-Glutamate + UDP-N-acetylmuramoyl-L-alanine => ADP + H+ + phosphate + UDP-N-acetylmuramoyl-L-alanyl-D-glutamate | cytoplasm | 6.3.2.9 | HJ98_RS15690 | -
UDP-N-acetylmuramoyl-L-alanyl-D-glutamyl-meso-2,6-diaminopimelate synthetase | meso-2,6-Diaminoheptanedioate + ATP + UDP-N-acetylmuramoyl-L-alanyl-D-glutamate => ADP + H+ + phosphate + UDP-N-acetylmuramoyl-L-alanyl-D-gamma-glutamyl-meso-2,6-diaminopimelate | cytoplasm | 6.3.2.13 | HJ98_RS15705 | -
UDP-N-acetylmuramoyl-L-alanyl-D-glutamyl-meso-2,6-diaminopimeloyl-D-alanyl-D-alanine synthetase | D-Alanyl-D-alanine + ATP + UDP-N-acetylmuramoyl-L-alanyl-D-gamma-glutamyl-meso-2,6-diaminopimelate => ADP + H+ + phosphate + UDP-N-acetylmuramoyl-L-alanyl-D-glutamyl-meso-2,6-diaminopimeloyl-D-alanyl-D-alanine | cytoplasm | 6.3.2.15 | - | -
Undecaprenyl diphosphate synthase | Farnesyl diphosphate + 8 Isopentenyl diphosphate => 8 Diphosphate + Undecaprenyl diphosphate | cytoplasm | 2.5.1.31 | - | -
URFGTT | 2-Octaprenyl-6-methoxy-1,4-benzoquinone + S-Adenosyl-L-methionine => 2-Octaprenyl-3-methyl-6-methoxy-1,4-benzoquinone + S-Adenosyl-L-homocysteine + H+ | cytoplasm | 2.1.1.- | 1001720.3.4136_13.peg | -